Cardiolipin Biosynthesis CL(i-14:0/15:0/i-15:0/17:0) (SMP0233152)

Organism: Homo sapiens
Category: Metabolite Pathway / Metabolic

Summary
Cardiolipin (CL) is an important component of the inner mitochondrial membrane where it constitutes about 20% of the total lipid composition. It is essential for the optimal function of numerous enzymes that are involved in mitochondrial energy metabolism (Wikipedia). Cardiolipin biosynthesis occurs mainly in the mitochondria, but there also exists an alternative synthesis route for CDP-diacylglycerol that takes place in the endoplasmic reticulum. This second route may supplement this pathway. All membrane-localized enzymes are coloured dark green in the image. First, dihydroxyacetone phosphate (or glycerone phosphate) from glycolysis is used by the cytosolic enzyme glycerol-3-phosphate dehydrogenase [NAD(+)] to synthesize sn-glycerol 3-phosphate. Second, the mitochondrial outer membrane enzyme glycerol-3-phosphate acyltransferase esterifies an acyl-group to the sn-1 position of sn-glycerol 3-phosphate to form 1-acyl-sn-glycerol 3-phosphate (lysophosphatidic acid or LPA). Third, the enzyme 1-acyl-sn-glycerol-3-phosphate acyltransferase converts LPA into phosphatidic acid (PA or 1,2-diacyl-sn-glycerol 3-phosphate) by esterifying an acyl-group to the sn-2 position of the glycerol backbone. PA is then transferred to the inner mitochondrial membrane to continue cardiolipin synthesis. Fourth, magnesium-dependent phosphatidate cytidylyltransferase catalyzes the conversion of PA into CDP-diacylglycerol. Fifth, CDP-diacylglycerol--glycerol-3-phosphate 3-phosphatidyltransferase synthesizes phosphatidylglycerophosphate (PGP). Sixth, phosphatidylglycerophosphatase and protein-tyrosine phosphatase dephosphorylates PGP to form phosphatidylglycerol (PG). Last, cardiolipin synthase catalyzes the synthesis of cardiolipin by transferring a phosphatidyl group from a second CDP-diacylglycerol to PG. It requires a divalent metal cation cofactor.

Reactions among these elements
1. Dihydroxyacetone phosphate + NADH => Glycerol 3-phosphate + NAD; catalyst: Glycerol-3-phosphate dehydrogenase [NAD(+)], cytoplasmic (GPD1)
2. Isotetradecanoyl-CoA + Glycerol 3-phosphate => Coenzyme A + LysoPA(i-14:0/0:0); catalyst: Glycerol-3-phosphate acyltransferase (GPAM)

Proteins
Glycerol-3-phosphate dehydrogenase [NAD(+)], cytoplasmic (GPD1, P21695); 1-Acyl-sn-glycerol-3-phosphate acyltransferase epsilon (AGPAT5, Q9NUQ2); Phosphatidate cytidylyltransferase 2 (CDS2, O95674); CDP-diacylglycerol--glycerol-3-phosphate 3-phosphatidyltransferase, mitochondrial (PGS1, Q32NB8); Phosphatidylglycerophosphatase and protein-tyrosine phosphatase 1 (PTPMT1, Q8WUK0); Cardiolipin synthase (CRLS1, Q9UJA2); Glycerol-3-phosphate acyltransferase

Genes in the diagram
GPAM

Metabolites
Coenzyme A; Cytidine monophosphate; Cytidine triphosphate; Dihydroxyacetone phosphate; Glycerol 3-phosphate; Hydrogen Ion; Isotetradecanoyl-CoA; LysoPA(i-14:0/0:0); NAD; NADH; Pentadecanoyl-CoA; PG(16:0/16:0); Phosphate; Pyrophosphate; Water

References
PMID 16678169, PMID 21173190, PMID 22409430, PMID 18238778, PMID 16460752, PMID 24549054, PMID 7772607, PMID 14702039, PMID 17974005